One subsystem of Sinorhizobium meliloti 1021 SEED model (ModelSEED/ProjectNotebooks), a genome-scale metabolic model of Sinorhizobium meliloti 1021: 3 reactions and 4 genes.

1. (R)-2-Methyl-3-oxopropanoyl-CoA CoA-carbonylmutase, EC 5.4.99.2
   (R)-2-Methyl-3-oxopropanoyl-CoA_C25H36N7O19P3S <=> Succinyl-CoA  (cytosol)
   Genes: peg.6084

2. Propanoyl-CoA:carbon-dioxide ligase (ADP-forming), EC 6.4.1.3
   ATP + Propionyl-CoA + H2CO3 => ADP + Phosphate + H+ + (S)-2-Methyl-3-oxopropanoyl-CoA_C25H36N7O19P3S  (cytosol)
   Genes: peg.6082 and peg.6083

3. (R)-2-Methyl-3-oxopropanoyl-CoA 2-epimerase, EC 5.1.99.1
   (R)-2-Methyl-3-oxopropanoyl-CoA_C25H36N7O19P3S <=> (S)-2-Methyl-3-oxopropanoyl-CoA_C25H36N7O19P3S  (cytosol)
   Genes: peg.2576

Subsystem: Propionyl-CoA to Succinyl-CoA Module